Pentose and glucuronate interconversions in Staphylococcus aureus subsp aureus 21340
Subsystem of AGORA2 Staphylococcus aureus subsp aureus 21340, a genome-scale metabolic model of Staphylococcus aureus subsp aureus 21340, version 2.01. It holds 3 reactions and 3 genes.

- L-arabinitol + NADP+ <-> L-arabinose + H+ + NADPH in the cytosol. L-arabinitol:NADP oxidoreductase (EC 1.1.1.21), encoded by SA21340_RS07180 or SA21340_RS12230.
- L-Ribulose 5-phosphate <-> L-Xylulose 5-phosphate in the cytosol. L-ribulose-5-phosphate 3-epimerase (EC 5.1.3.22, 5.-.-.-), encoded by 904771.3.1466_38.peg.
- H2O + 2 NAD+ + UDPglucose <-> 3 H+ + 2 NADH + UDP-D-glucuronate in the cytosol. UDPglucoseNAD+ oxidoreductase (EC 1.1.1.22), no gene assigned.